Transport, Outer Membrane Porin in an organism or community that the file does not name
Subsystem of GCF_916862475 (apachecolab/GEM-Generation-Pipeline), a genome-scale metabolic model of an organism or community that the file does not name. It holds 73 reactions and 1 gene.
The model file names no subsystems; reactions are grouped by the subsystem or pathway that their identifiers have in BiGG, VMH, KEGG or MetaCyc, so a group may be only a fragment of its pathway.

reaction | equation | compartment | EC | gene rule | PMID
23CAMPtex: 23cAMP transport via diffusion (extracellular to periplasm) | 2',3'-Cyclic AMP [extracellular space] <=> 2',3'-Cyclic AMP [periplasm] | several | - | - | -
23CCMPtex: 23cCMP transport via diffusion (extracellular to periplasm) | 2',3'-Cyclic CMP [extracellular space] <=> 2',3'-Cyclic CMP [periplasm] | several | - | - | -
23CGMPtex: 23cGMP transport via diffusion (extracellular to periplasm) | 2',3'-Cyclic GMP [extracellular space] <=> 2',3'-Cyclic GMP [periplasm] | several | - | - | -
23CUMPtex: 23cUMP transport via diffusion (extracellular to periplasm) | 2',3'-Cyclic UMP [extracellular space] <=> 2',3'-Cyclic UMP [periplasm] | several | - | - | -
4PEPTtex: LalaDgluMdapDala (pentapeptide) transport via diffusion (extracellular to periplasm) | L-alanine-D-glutamate-meso-2,6-diaminoheptanedioate-D-alanine [extracellular space] <=> L-alanine-D-glutamate-meso-2,6-diaminoheptanedioate-D-alanine [periplasm] | several | - | - | -
ACONCtex: Cisaconitat transport via diffusion extracellular to periplasm | Cis-Aconitate [extracellular space] <=> Cis-Aconitate [periplasm] | several | - | - | -
ACSERtex: O-Acetyl-L-serine transport via diffusion (extracellular to periplasm) | O-Acetyl-L-serine [extracellular space] <=> O-Acetyl-L-serine [periplasm] | several | - | - | -
ACtex: Acetate transport via diffusion (extracellular to periplasm) | Acetate [extracellular space] <=> Acetate [periplasm] | several | - | - | -
ADEtex: Adenine transport via diffusion (extracellular to periplasm) | Adenine [extracellular space] <=> Adenine [periplasm] | several | - | - | -
ANHGMtex: GlcNAc-anhMurNAc transport via diffusion (extracellular to periplasm) | N-Acetyl-D-glucosamine(anhydrous)N-Acetylmuramic acid [extracellular space] <=> N-Acetyl-D-glucosamine(anhydrous)N-Acetylmuramic acid [periplasm] | several | - | - | -
ASO3tex: Arsenite transport via diffusion (extracellular to periplasm) | Arsenite [extracellular space] <=> Arsenite [periplasm] | several | - | - | -
ASPtex: L-aspartate transport via diffusion (extracellular to periplasm) | L-Aspartate [extracellular space] <=> L-Aspartate [periplasm] | several | - | - | -
BUTSO3tex: Butanesulfonate transport via diffusion (extracellular to periplasm) | Butanesulfonate [extracellular space] <=> Butanesulfonate [periplasm] | several | - | - | -
BUTtex: Butyrate transport via diffusion (extracellular to periplasm) | Butyrate (n-C4:0) [extracellular space] <=> Butyrate (n-C4:0) [periplasm] | several | - | - | -
CMtex: Chloramphenicol transport via diffusion (extracellular to periplasm) | Chloramphenicol [extracellular space] <=> Chloramphenicol [periplasm] | several | - | - | -
CO2tex: CO2 transport via diffusion (extracellular to periplasm) | CO2 [extracellular space] <=> CO2 [periplasm] | several | - | none (spontaneous) | -
CRNtex: L-carnitine transport via diffusion (extracellular to periplasm) | L-Carnitine [extracellular space] <=> L-Carnitine [periplasm] | several | - | - | -
CYANtex: Cyanide transport via diffusion (extracellular to periplasm) | Hydrogen cyanide [extracellular space] <=> Hydrogen cyanide [periplasm] | several | - | - | -
CYTDtex: Cytidine transport via diffusion (extracellular to periplasm) | Cytidine [extracellular space] <=> Cytidine [periplasm] | several | - | - | -
DCAtex: Decanoate transport via diffusion (extracellular to periplasm) | Decanoate (n-C10:0) [extracellular space] <=> Decanoate (n-C10:0) [periplasm] | several | - | - | -
D_LACtex: D-lactate transport via diffusion (extracellular to periplasm) | D-Lactate [extracellular space] <=> D-Lactate [periplasm] | several | - | - | -
ETHAtex: Ethanolamine transport via diffusion (extracellular) | Ethanolamine [extracellular space] <=> Ethanolamine [periplasm] | several | - | - | -
ETHSO3tex: Ethanesulfonate transport via diffusion (extracellular to periplasm) | Ethanesulfonate [extracellular space] <=> Ethanesulfonate [periplasm] | several | - | - | -
FE2tex: Iron (II) transport via diffusion (extracellular to periplasm) | Fe2+ [extracellular space] <=> Fe2+ [periplasm] | several | - | WP_193660765.1 | -
FRUtex: D-fructose transport via diffusion (extracellular to periplasm) | D-Fructose [extracellular space] <=> D-Fructose [periplasm] | several | - | - | -
G3PCtex: Glycero-3-phosphocholine transport via diffusion (extracellular to periplasm) | Sn-Glycero-3-phosphocholine [extracellular space] <=> Sn-Glycero-3-phosphocholine [periplasm] | several | - | - | -
G3PEtex: Glycero-3-phosphoethanolamine transport via diffusion (extracellular to periplasm) | Sn-Glycero-3-phosphoethanolamine [extracellular space] <=> Sn-Glycero-3-phosphoethanolamine [periplasm] | several | - | - | -
GALtex: D-galactose transport via diffusion (extracellular to periplasm) | D-Galactose [extracellular space] <=> D-Galactose [periplasm] | several | - | - | -
GLNtex: L-glutamine transport via diffusion (extracellular to periplasm) | L-Glutamine [extracellular space] <=> L-Glutamine [periplasm] | several | - | - | -
GLYALDtex: Glyceraldehyde transport via diffusion (extracellular to periplasm) | D-Glyceraldehyde [extracellular space] <=> D-Glyceraldehyde [periplasm] | several | - | - | -
GLYBtex: Glycine betaine transport via diffusion (extracellular to periplasm) | Glycine betaine [extracellular space] <=> Glycine betaine [periplasm] | several | - | - | -
GLYCLTtex: Glycolate transport via diffusion (extracellular to periplasm) | Glycolate [extracellular space] <=> Glycolate [periplasm] | several | - | - | -
GSNtex: Guanosine transport via diffusion (extracellular to periplasm) | Guanosine [extracellular space] <=> Guanosine [periplasm] | several | - | - | -
H2O2tex: Hydrogen peroxide transport via diffusion (external) | Hydrogen peroxide [extracellular space] <=> Hydrogen peroxide [periplasm] | several | - | none (spontaneous) | -
H2Otex: H2O transport via diffusion (extracellular to periplasm) | H2O [extracellular space] <=> H2O [periplasm] | several | - | none (spontaneous) | -
HIStex: L-histidine transport via diffusion (extracellular to periplasm) | L-Histidine [extracellular space] <=> L-Histidine [periplasm] | several | - | - | -
HXAtex: Hexanoate transport via diffusion (extracellular to periplasm) | Hexanoate (n-C6:0) [extracellular space] <=> Hexanoate (n-C6:0) [periplasm] | several | - | - | -
ICITtex: Citrate transport via diffusion extracellular to periplasm | Isocitrate [extracellular space] <=> Isocitrate [periplasm] | several | - | - | -
INDOLEtex: Indole transport via diffusion (extracellular to periplasm) | Indole [extracellular space] <=> Indole [periplasm] | several | - | - | -
ISETACtex: Isethionate transport via diffusion (extracellular to periplasm) | Isethionic acid [extracellular space] <=> Isethionic acid [periplasm] | several | - | - | -
LALALGLUtex: L-alanyl-L-glutamate transport via diffusion (extracellular to periplasm) | L-alanine-L-glutamate [extracellular space] <=> L-alanine-L-glutamate [periplasm] | several | - | - | -
LYStex: L-lysine transport via diffusion (extracellular to periplasm) | L-Lysine [extracellular space] <=> L-Lysine [periplasm] | several | - | - | -
L_LACtex: L-lactate transport via diffusion (extracellular to periplasm) | L-Lactate [extracellular space] <=> L-Lactate [periplasm] | several | - | - | -
MEOHtex: Methanol transport via diffusion (extracellular to periplasm) | Methanol [extracellular space] <=> Methanol [periplasm] | several | - | none (spontaneous) | -
METtex: L-methionine transport via diffusion (extracellular to periplasm) | L-Methionine [extracellular space] <=> L-Methionine [periplasm] | several | - | - | -
MG2tex: Magnesium (Mg+2) transport via diffusion (extracellular to periplasm) | Magnesium [extracellular space] <=> Magnesium [periplasm] | several | - | - | -
MNLtex: Mannitol transport via diffusion (extracellular to periplasm) | D-Mannitol [extracellular space] <=> D-Mannitol [periplasm] | several | - | - | -
NH4tex: Ammonia transport via diffusion (extracellular to periplasm) | Ammonium [extracellular space] <=> Ammonium [periplasm] | several | - | none (spontaneous) | -
NI2tex: Nickel transport via diffusion (extracellular to periplasm) | Nickel [extracellular space] <=> Nickel [periplasm] | several | - | - | -
NMNtex: NMN transport via diffusion (extracellular to periplasm) | NMN [extracellular space] <=> NMN [periplasm] | several | - | - | -
O2tex: Oxygen transport via diffusion (extracellular to periplasm) | O2 [extracellular space] <=> O2 [periplasm] | several | - | none (spontaneous) | -
OCTAtex: Octanoate transport via diffusion (extracellular to periplasm) | Octanoate (n-C8:0) [extracellular space] <=> Octanoate (n-C8:0) [periplasm] | several | - | - | -
ORNtex: Ornithine transport via diffusion (extracellular to periplasm) | Ornithine [extracellular space] <=> Ornithine [periplasm] | several | - | - | -
PACALDtex: Phenethylacetaldehyde transport via diffusion (extracellular to periplasm) | Phenylacetaldehyde [extracellular space] <=> Phenylacetaldehyde [periplasm] | several | - | - | -
PEAMNtex: Phenethylamine transport via diffusion (extracellular to periplasm) | Phenethylamine [extracellular space] <=> Phenethylamine [periplasm] | several | - | - | -
PPAtex: Propionate transport via diffusion | Propionate (n-C3:0) [extracellular space] <=> Propionate (n-C3:0) [periplasm] | several | - | - | -
PROGLYtex: L-Prolinylglycine transport via diffusion (extracellular to periplasm) | L-Prolinylglycine [extracellular space] <=> L-Prolinylglycine [periplasm] | several | - | - | -
PROtex: L-proline transport via diffusion (extracellular to periplasm) | L-Proline [extracellular space] <=> L-Proline [periplasm] | several | - | - | -
PTRCtex: Putrescine transport via diffusion (extracellular to periplasm) | Putrescine [extracellular space] <=> Putrescine [periplasm] | several | - | - | -
PYRtex: Pyruvate transport via diffusion (extracellular to periplasm) | Pyruvate [extracellular space] <=> Pyruvate [periplasm] | several | - | - | -
RIBtex: Ribose transport via diffusion (extracellular to periplasm) | D-Ribose [extracellular space] <=> D-Ribose [periplasm] | several | - | - | -
SELtex: Selenate transport via diffusion (extracellular to periplasm) | Selenate [extracellular space] <=> Selenate [periplasm] | several | - | - | -
SERtex: L-serine transport via diffusion (extracellular to periplasm) | L-Serine [extracellular space] <=> L-Serine [periplasm] | several | - | - | -
SLNTtex: Selenite transport via diffusion (extracellular to periplasm) | Selenite [extracellular space] <=> Selenite [periplasm] | several | - | - | -
SO3tex: Sulfite transport via diffusion (extracellular to periplasm) | Sulfite [extracellular space] <=> Sulfite [periplasm] | several | - | - | -
SO4tex: Sulfate transport via diffusion (extracellular to periplasm) | Sulfate [extracellular space] <=> Sulfate [periplasm] | several | - | - | -
SUCRtex: Sucrose transport transport via diffusion (extracellular to periplasm) | Sucrose [extracellular space] <=> Sucrose [periplasm] | several | - | - | -
SULFACtex: Sulfoaceate transport via diffusion (extracellular to periplasm) | Sulfoacetate [extracellular space] <=> Sulfoacetate [periplasm] | several | - | - | -
TCYNTtex: Thiocyanate transport via diffusion (extracellular to periplasm) | Thiocyanate [extracellular space] <=> Thiocyanate [periplasm] | several | - | - | -
TETtex: Tetrathionate transport via diffusion extracellular to periplasm | Tetrathionate [extracellular space] <=> Tetrathionate [periplasm] | several | - | - | -
THMtex: Thiamine transport via diffusion (extracellular to periplasm) | Thiamin [extracellular space] <=> Thiamin [periplasm] | several | - | - | -
TTRCYCtex: Tetracycline transport via diffusion (extracellular to periplasm) | Tetracycline [extracellular space] <=> Tetracycline [periplasm] | several | - | - | -
XYLtex: D-xylose transport via diffusion (extracellular to periplasm) | D-Xylose [extracellular space] <=> D-Xylose [periplasm] | several | - | - | -